Glutathione metabolism in Novosphingobium sp. PC22D
Subsystem of 1962403.0 (lanl/friendlyNets), a genome-scale metabolic model of Novosphingobium sp. PC22D. It holds 7 reactions and 14 genes.
The model file names no subsystems; reactions are grouped by the subsystem or pathway that their identifiers have in BiGG, VMH, KEGG or MetaCyc, so a group may be only a fragment of its pathway.

1. 5-oxo-L-proline amidohydrolase (ATP-hydrolysing), EC 3.5.2.9
   5-Oxoproline + 2 H2O + ATP → ADP + Phosphate + L-Glutamate + H+  (cytosol)
   Genes: WP_098106171.1 or WP_098106171.1

2. L-Glutamate:L-cysteine gamma-ligase (ADP-forming), EC 6.3.2.2
   L-Glutamate + L-Cysteine + ATP → ADP + Phosphate + H+ + gamma-Glutamylcysteine  (cytosol)
   Genes: WP_098105401.1

3. gamma-L-Glutamyl-L-cysteine:glycine ligase (ADP-forming), EC 6.3.2.3
   ATP + Glycine + gamma-Glutamylcysteine → ADP + Phosphate + GSH + H+  (cytosol)
   Genes: WP_098108113.1

4. Glutathione:hydrogen-peroxide oxidoreductase, EC 1.11.1.9
   H2O2 + 2 GSH → Oxidized glutathione + 2 H2O  (cytosol)
   Genes: WP_098103892.1 or WP_240530057.1

5. glutathione:NADP+ oxidoreductase, EC 1.6.4.2, 1.8.1.7
   NADP + 2 GSH ⇌ NADPH + H+ + Oxidized glutathione  (cytosol)
   Genes: WP_098107745.1

6. glutathione gamma-glutamylaminopeptidase, EC 2.3.2.2, 3.4.19.13
   H2O + GSH ⇌ L-Glutamate + Cys-Gly  (cytosol)
   Genes: WP_098106797.1 or WP_240530076.1

7. L-cysteinylglycine dipeptidase, EC 3.4.11.1, 3.4.11.2, 3.4.11.23
   H2O + Cys-Gly ⇌ Glycine + L-Cysteine  (cytosol)
   Genes: WP_098106187.1 or WP_098105051.1 or WP_098105649.1 or WP_098104700.1 or WP_098107394.1 or WP_098107394.1 or WP_098105812.1